Path2Models BMID000000141231: Terpenoid backbone biosynthesis
Organism: Bifidobacterium dentium (strain ATCC 27534 / DSM 20436 / JCM 1195 / Bd1)
16 reactions and 21 genes.
The model assigns no subsystems; reactions are grouped by the KEGG pathway of their KEGG reaction, so a group may be only a fragment of its pathway. Arrows are two-way because the pipeline did not curate directions.

- H(+) + pyruvate + D-glyceraldehyde 3-phosphate <-> CO(2) + 1-deoxy-D-xylulose 5-phosphate(2-) in the intracellular. 1-Deoxy-D-xylulose-5-phosphate pyruvate-lyase (carboxylating) (EC 2.2.1.7), encoded by BDP_0712 or MetaCyc_GH09_705_MONOMER.
- H(+) + NADPH + 1-deoxy-D-xylulose 5-phosphate(2-) <-> 2-C-methyl-D-erythritol 4-phosphate(2-) + NADP(+) in the intracellular. 1-Deoxy-D-xylulose-5-phosphate isomeroreductase (EC 1.1.1.267), encoded by BDP_1617 or MetaCyc_GH09_1558_MONOMER.
- H(+) + diphosphate(3-) + 4-CDP-2-C-methyl-D-erythritol(2-) <-> H(+) + 2-C-methyl-D-erythritol 4-phosphate(2-) + CTP(3-) in the intracellular. CTP: 2-C-Methyl-D-erythritol 4-phosphate cytidylyltransferase (EC 2.7.7.60), encoded by BDP_0377 or BDP_2050 or MetaCyc_GH09_367_MONOMER or MetaCyc_GH09_883_MONOMER or MetaCyc_GH09_1978_MONOMER.
- Dimethylallyl diphosphate + H2O + NADP(+) <-> H(+) + NADPH + 1-hydroxy-2-methyl-2-(E)-butenyl 4-diphosphate in the intracellular. dimethyallyl diphosphate:NADP+ oxidoreductase (EC 1.17.1.2), encoded by BDP_1517 or MetaCyc_GH09_888_MONOMER or MetaCyc_GH09_1463_MONOMER.
- H(+) + 2-C-methyl-D-erythritol 2,4-cyclic diphosphate(2-) + 2 reduced ferredoxin <-> 2 oxidized ferredoxin + H2O + 1-hydroxy-2-methyl-2-(E)-butenyl 4-diphosphate in the intracellular. (E)-4-hydroxy-3-methylbut-2-en-1-yl-diphosphate:oxidized ferredoxin oxidoreductase (hydrating) (EC 1.17.7.1), encoded by BDP_1616 or MetaCyc_GH09_1557_MONOMER.
- Dimethylallyl diphosphate + H2O + NAD(+) <-> H(+) + NADH(2-) + 1-hydroxy-2-methyl-2-(E)-butenyl 4-diphosphate in the intracellular. R08210 (EC 1.17.1.2), encoded by BDP_1517.
- H2O + NADP(+) + Isopentenyl diphosphate <-> H(+) + NADPH + 1-hydroxy-2-methyl-2-(E)-butenyl 4-diphosphate in the intracellular. isopentenyl-diphosphate:NAD(P)+ oxidoreductase (EC 1.17.1.2), encoded by BDP_1517 or MetaCyc_GH09_888_MONOMER or MetaCyc_GH09_1463_MONOMER.
- H2O + NAD(+) + Isopentenyl diphosphate <-> H(+) + NADH(2-) + 1-hydroxy-2-methyl-2-(E)-butenyl 4-diphosphate in the intracellular. isopentenyl-diphosphate:NAD+ oxidoreductase (EC 1.17.1.2), encoded by BDP_1517.
- H(+) + 4-CDP-2-C-methyl-D-erythritol 2-phosphate + ADP <-> 4-CDP-2-C-methyl-D-erythritol(2-) + ATP in the intracellular. ATP:4-(Cytidine 5'-diphospho)-2-C-methyl-D-erythritol 2-phosphotransferase (EC 2.7.1.148), encoded by BDP_2264 or MetaCyc_GH09_2183_MONOMER.
- 4-CDP-2-C-methyl-D-erythritol 2-phosphate <-> 2-C-methyl-D-erythritol 2,4-cyclic diphosphate(2-) + CMP in the intracellular. 2-Phospho-4-(cytidine 5'-diphospho)-2-C-methyl-D-erythritol CMP-lyase (cyclizing) (EC 4.6.1.12), encoded by BDP_0895 or MetaCyc_GH09_367_MONOMER.
- Dimethylallyl diphosphate <-> Isopentenyl diphosphate in the intracellular. Isopentenyl-diphosphate delta3-delta2-isomerase (EC 5.3.3.2), no gene assigned.
- Dimethylallyl diphosphate + Isopentenyl diphosphate <-> Geranyl diphosphate + diphosphate(3-) in the intracellular. GPPSYN-RXN (EC 2.5.1.1, 2.5.1.10, 2.5.1.29), encoded by BDP_1413.
- Geranyl diphosphate + Isopentenyl diphosphate <-> diphosphate(3-) + Farnesyl diphosphate in the intracellular. Geranyl-diphosphate:isopentenyl-diphosphate geranyltrans-transferase (EC 2.5.1.1, 2.5.1.10, 2.5.1.29), encoded by BDP_1413.
- Farnesyl diphosphate + 8 Isopentenyl diphosphate <-> 8 diphosphate(3-) + Undecaprenyl diphosphate in the intracellular. (2E,6E)-farnesyl-diphosphate:isopentenyl-diphosphate cistransferase (adding 8 isopentenyl units) (EC 2.5.1.31), encoded by BDP_1613 or MetaCyc_GH09_1554_MONOMER.
- Farnesyl diphosphate + Isopentenyl diphosphate <-> diphosphate(3-) + Geranylgeranyl diphosphate in the intracellular. trans,trans-Farnesyl-diphosphate:isopentenyl-diphosphate farnesyltranstransferase (EC 2.5.1.29), encoded by BDP_1413.
- Farnesyl diphosphate + 4 Isopentenyl diphosphate <-> 4 diphosphate(3-) + all-trans-Heptaprenyl diphosphate in the intracellular. (2E,6E)-farnesyl-diphosphate:isopentenyl-diphosphate farnesyltranstransferase (adding 4 isopentenyl units) (EC 2.5.1.30), encoded by MetaCyc_GH09_1370_MONOMER.

Genes: BDP_0712, MetaCyc_GH09_705_MONOMER, BDP_1617, MetaCyc_GH09_1558_MONOMER, BDP_0377, BDP_2050, MetaCyc_GH09_367_MONOMER, MetaCyc_GH09_883_MONOMER, MetaCyc_GH09_1978_MONOMER, BDP_2264, MetaCyc_GH09_2183_MONOMER, BDP_0895, BDP_1616, MetaCyc_GH09_1557_MONOMER, BDP_1517, MetaCyc_GH09_888_MONOMER, MetaCyc_GH09_1463_MONOMER, BDP_1413, BDP_1613, MetaCyc_GH09_1554_MONOMER, MetaCyc_GH09_1370_MONOMER